Butanoate metabolism - Mycolicibacterium smegmatis INHR2
KEGG pathway msh00650
Organism: Mycolicibacterium smegmatis INHR2 (Prokaryotes > Bacteria > Actinomycetota > Mycolicibacterium)
Derived from the reference map by orthology, which does not show that the pathway is active here.
Class: Metabolism > Carbohydrate metabolism

[GABA (gamma-Aminobutyrate) shunt (module M00027, complete in this genome)]
1. L-Glutamate => 4-Aminobutanoate. L-Glutamate <=> 4-Aminobutanoate + CO2 (R00261, EC 4.1.1.15). Catalysed by glutamate decarboxylase: LI98_07860.
2. 4-Aminobutanoate <=> Succinate semialdehyde. 4-Aminobutanoate + 2-Oxoglutarate <=> Succinate semialdehyde + L-Glutamate (R01648, EC 2.6.1.19). Catalysed by 4-aminobutyrate aminotransferase: LI98_12385; 4-aminobutyrate aminotransferase / (S)-3-amino-2-methylpropionate transaminase / 5-aminovalerate transaminase: LI98_33050, LI98_14735, LI98_02885.
3. Succinate semialdehyde => Succinate. Succinate semialdehyde + NAD+ + H2O <=> Succinate + NADH + H+ (R00713, EC 1.2.1.16). Catalysed by succinate-semialdehyde dehydrogenase / glutarate-semialdehyde dehydrogenase: LI98_33130, LI98_27390, LI98_31910, LI98_14975, LI98_02890, LI98_12390, LI98_29245, LI98_16425. Alternatively: Succinate semialdehyde + NADP+ + H2O <=> Succinate + NADPH + H+ (R00714, EC 1.2.1.16, 1.2.1.79). Catalysed by succinate-semialdehyde dehydrogenase / glutarate-semialdehyde dehydrogenase: LI98_33130, LI98_27390, LI98_31910, LI98_14975, LI98_02890, LI98_12390, LI98_29245, LI98_16425.

[Ketone body biosynthesis, acetyl-CoA => acetoacetate/3-hydroxybutyrate/acetone (module M00088, partly present)]
1. Acetyl-CoA <=> Acetoacetyl-CoA. 2 Acetyl-CoA <=> CoA + Acetoacetyl-CoA (R00238, EC 2.3.1.9). Catalysed by acetyl-CoA C-acetyltransferase: LI98_09465, LI98_28300, LI98_17955, LI98_27305, LI98_24340, LI98_27740, LI98_29300, LI98_10995, LI98_11075, LI98_29655, LI98_29715, LI98_01865, LI98_26085, LI98_11135.
2. Acetoacetyl-CoA + Acetyl-CoA => (S)-3-Hydroxy-3-methylglutaryl-CoA. Reaction R01978. No gene is listed for this step.
3. (S)-3-Hydroxy-3-methylglutaryl-CoA => Acetoacetate + Acetyl-CoA. (S)-3-Hydroxy-3-methylglutaryl-CoA <=> Acetyl-CoA + Acetoacetate (R01360, EC 4.1.3.4). Catalysed by hydroxymethylglutaryl-CoA lyase: LI98_10095, LI98_10330.
4. Acetoacetate <=> (R)-3-Hydroxybutanoate. (R)-3-Hydroxybutanoate + NAD+ <=> Acetoacetate + NADH + H+ (R01361, EC 1.1.1.30). Catalysed by 3-hydroxybutyrate dehydrogenase: LI98_29805.
5. From the product of step 3: Acetoacetate => Acetone. Reaction R01366. No gene is listed for this step.

[Further reactions]
- Acetoacetate <=> Acetoacetyl-CoA. Succinyl-CoA + Acetoacetate <=> Succinate + Acetoacetyl-CoA (R00410, EC 2.8.3.5). Catalysed by 3-oxoacid CoA-transferase subunit A: LI98_09475; 3-oxoacid CoA-transferase subunit B: LI98_09480.
- Acetoacetate => Acetoacetyl-CoA. ATP + Acetoacetate + CoA <=> AMP + Diphosphate + Acetoacetyl-CoA (R01357, EC 6.2.1.16). Catalysed by acetoacetyl-CoA synthetase: LI98_29800.
- Propan-2-ol <=> Acetone. Propan-2-ol + NAD+ <=> Acetone + NADH + H+ (R10703, EC 1.1.1.-). Catalysed by NAD+-dependent secondary alcohol dehydrogenase Adh1: LI98_09865.
- Succinate <=> Fumarate. Quinone + Succinate <=> Hydroquinone + Fumarate (R02164, EC 1.3.5.1). Catalysed by succinate dehydrogenase flavoprotein subunit: LI98_08345, LI98_08455, sdhA (LI98_02080); succinate dehydrogenase iron-sulfur subunit: LI98_08340, LI98_02075; succinate dehydrogenase cytochrome b subunit: LI98_08355; succinate dehydrogenase membrane anchor subunit: LI98_08350.
- (R)-Malate <=> Pyruvate. (R)-Malate + NAD+ <=> Pyruvate + CO2 + NADH + H+ (R00215, EC 1.1.1.83). Catalysed by tartrate dehydrogenase/decarboxylase / D-malate dehydrogenase: LI98_09910.
- Pyruvate => (S)-2-Acetolactate. (S)-2-Acetolactate + CO2 <=> 2 Pyruvate (R00226, EC 2.2.1.6). Catalysed by acetolactate synthase I/II/III large subunit: LI98_22080, LI98_11800, LI98_07435, LI98_21555; acetolactate synthase I/III small subunit: LI98_11805.
- (R)-Acetoin <=> (R,R)-Butane-2,3-diol. (R,R)-Butane-2,3-diol + NAD+ <=> (R)-Acetoin + NADH + H+ (R02946, EC 1.1.1.4). Catalysed by (R,R)-butanediol dehydrogenase / meso-butanediol dehydrogenase / diacetyl reductase: LI98_24840; meso-butanediol dehydrogenase / (S,S)-butanediol dehydrogenase / diacetyl reductase: LI98_24835, LI98_15490.
- Diacetyl => (R)-Acetoin. (R)-Acetoin + NAD+ <=> Diacetyl + NADH + H+ (R02855, EC 1.1.1.303). Catalysed by (R,R)-butanediol dehydrogenase / meso-butanediol dehydrogenase / diacetyl reductase: LI98_24840; meso-butanediol dehydrogenase / (S,S)-butanediol dehydrogenase / diacetyl reductase: LI98_24835, LI98_15490.
- Diacetyl => (S)-Acetoin. Diacetyl + NADH + H+ <=> (S)-Acetoin + NAD+ (R09078, EC 1.1.1.304). Catalysed by meso-butanediol dehydrogenase / (S,S)-butanediol dehydrogenase / diacetyl reductase: LI98_24835, LI98_15490; meso-butanediol dehydrogenase / (S,S)-butanediol dehydrogenase / diacetyl reductase: LI98_21605.
- (S)-Acetoin <=> (S,S)-Butane-2,3-diol. (S,S)-Butane-2,3-diol + NAD+ <=> (S)-Acetoin + NADH + H+ (R03707, EC 1.1.1.76). Catalysed by meso-butanediol dehydrogenase / (S,S)-butanediol dehydrogenase / diacetyl reductase: LI98_24835, LI98_15490; meso-butanediol dehydrogenase / (S,S)-butanediol dehydrogenase / diacetyl reductase: LI98_21605.
- Pyruvate => Acetyl-CoA. 2 Reduced ferredoxin + Acetyl-CoA + CO2 + 2 H+ <=> 2 Oxidized ferredoxin + Pyruvate + CoA (R01196, EC 1.2.7.11). Catalysed by 2-oxoglutarate/2-oxoacid ferredoxin oxidoreductase subunit alpha: LI98_22990; 2-oxoglutarate/2-oxoacid ferredoxin oxidoreductase subunit beta: LI98_22985.
- Butanal => Butanoyl-CoA. Butanal + CoA + NAD+ <=> Butanoyl-CoA + NADH + H+ (R01172, EC 1.2.1.10). Catalysed by acetaldehyde dehydrogenase / alcohol dehydrogenase: LI98_01385; acetaldehyde dehydrogenase: LI98_29375, LI98_20585.
- Crotonoyl-CoA <=> (S)-3-Hydroxybutanoyl-CoA. (S)-3-Hydroxybutanoyl-CoA <=> Crotonoyl-CoA + H2O (R03026, EC 4.2.1.150, 4.2.1.17). Catalysed by enoyl-CoA hydratase: LI98_26105, LI98_23295, LI98_15620, LI98_05205, LI98_11580; short-chain-enoyl-CoA hydratase: LI98_20440; 3-hydroxyacyl-CoA dehydrogenase / enoyl-CoA hydratase / 3-hydroxybutyryl-CoA epimerase: LI98_28295.
- (S)-3-Hydroxybutanoyl-CoA <=> Acetoacetyl-CoA. (S)-3-Hydroxybutanoyl-CoA + NAD+ <=> Acetoacetyl-CoA + NADH + H+ (R01975, EC 1.1.1.35). Catalysed by 3-hydroxyacyl-CoA dehydrogenase / enoyl-CoA hydratase / 3-hydroxybutyryl-CoA epimerase: LI98_28295.
- (S)-3-Hydroxybutanoyl-CoA <=> Acetoacetyl-CoA. (S)-3-Hydroxybutanoyl-CoA + NADP+ <=> Acetoacetyl-CoA + NADPH + H+ (R01976, EC 1.1.1.157). Catalysed by 3-hydroxybutyryl-CoA dehydrogenase: LI98_04530, LI98_33565, LI98_20395, LI98_20420, LI98_20425.
- (S)-3-Hydroxybutanoyl-CoA <=> (R)-3-Hydroxybutanoyl-CoA (R03276, EC 5.1.2.3). Catalysed by 3-hydroxyacyl-CoA dehydrogenase / enoyl-CoA hydratase / 3-hydroxybutyryl-CoA epimerase: LI98_28295.
- (R)-3-Hydroxybutanoyl-CoA <=> Crotonoyl-CoA. (R)-3-Hydroxybutanoyl-CoA <=> Crotonoyl-CoA + H2O (R03027, EC 4.2.1.55). Catalysed by 3-hydroxybutyryl-CoA dehydratase: LI98_20700.
- Maleic acid <=> Fumarate (R01087, EC 5.2.1.1). Catalysed by maleate isomerase: LI98_22810, LI98_19845, LI98_06575, LI98_12425.
- meso-2,3-Butanediol <=> (S)-Acetoin. meso-2,3-Butanediol + NAD+ <=> (S)-Acetoin + NADH + H+ (R10504, EC 1.1.1.-). Catalysed by (R,R)-butanediol dehydrogenase / meso-butanediol dehydrogenase / diacetyl reductase: LI98_24840.
- meso-2,3-Butanediol <=> (R)-Acetoin. meso-2,3-Butanediol + NAD+ <=> (R)-Acetoin + NADH + H+ (R10505, EC 1.1.1.-). Catalysed by meso-butanediol dehydrogenase / (S,S)-butanediol dehydrogenase / diacetyl reductase: LI98_24835, LI98_15490; meso-butanediol dehydrogenase / (S,S)-butanediol dehydrogenase / diacetyl reductase: LI98_21605.
- Propane => Propan-2-ol. Propane + NADH + H+ + Oxygen <=> Propan-2-ol + NAD+ + H2O (R10702, EC 1.14.13.227). Catalysed by propane 2-monooxygenase large subunit: LI98_09835; propane 2-monooxygenase small subunit: LI98_09845; propane monooxygenase reductase component: LI98_09840; propane monooxygenase coupling protein: LI98_09850.

[Modules complete in this genome]
- GABA (gamma-Aminobutyrate) shunt (M00027)
